A KEGG organism pathway
Organism: Borreliella burgdorferi CA382 (Prokaryotes > Bacteria > Spirochaetota > Borreliella)
Projected from a reference pathway through KEGG orthologs, so not all of it need apply to this organism.

Interactions and regulation (reference wiring, genes placed by orthology):
Key: -> activation, -| inhibition, => induced expression, =| repressed expression, --- binding, -+- dissociation, ..> indirect effect, -/- lost interaction, ... state change.
beta-Lactam antibiotics -| L144_03605 [mrcA]; L144_03530 [mrdA]; L144_00680 [ftsI]
beta-Lactam antibiotics -> L144_01610 [oppA] group (L144_01610 [oppA], L144_01615 [oppA], L144_01620 [oppA], L144_01630 [oppB], L144_01635 [oppC], L144_01640 [oppD], L144_01645 [oppF]) (indirect effect)
L144_01610 [oppA] group -> L144_03035 [nagZ]/L144_00010 [nagZ] (indirect effect)

Genes:
L144_03035: beta-glucosidase, putative [K01207; EC 3.2.1.52]
L144_00010: glycosyl hydrolase family 3 [K01207; EC 3.2.1.52]
L144_01610: family 5 extracellular solute-binding protein [K15580]
L144_01615: family 5 extracellular solute-binding protein [K15580]
L144_01620: peptide ABC transporter substrate-binding protein [K15580]
L144_01630: ABC transporter permease [K15581]
L144_01635: oligopeptide transport system permease protein OppC [K15582]
L144_01640: oligopeptide transport system ATP-binding protein [K15583]
L144_01645: OppF [K10823]
L144_03605: penicillin-binding protein [K05366; EC 2.4.99.28, 3.4.16.4]
L144_03530: penicillin-binding protein [K05515; EC 3.4.16.4]
L144_00680: penicillin-binding protein [K03587; EC 3.4.16.4]

The pathway described above: beta-Lactam resistance - Borreliella burgdorferi CA382
KEGG pathway bbur01501
Class: Human Diseases > Drug resistance: antimicrobial
